One subsystem of synechococcus_standard_minmedia (Robaina/cgem_galapagos), a genome-scale metabolic model of Synechococcus elongatus PCC 7942 = FACHB-805: 3 reactions and 2 genes.
The model file names no subsystems; reactions are grouped by the subsystem or pathway that their identifiers have in BiGG, VMH, KEGG or MetaCyc, so a group may be only a fragment of its pathway.

- Glycine + H2O + NAD+ ⇌ Glyoxylate + H+ + NADH + ammonium ion in the cytosol. Gylcine dehydrogenase (deamidating), encoded by None [Synpcc7942_1760].
- H+ + Oxalate → CO2 + Formate in the cytosol. Oxalate decarboxylase (EC 4.1.1.2), encoded by None [Synpcc7942_2388].
- 2 Formate + 2 H+ + Oxygen → 2 CO2 + 2 H2O in the cytosol. Formate dehydrogenase (cytochrome c553), encoded by Synpcc7942_2387.

Genes: None, Synpcc7942_2387

Subsystem: Photorespiration/Glyoxylate Degredation